iRL766_M (Fxe/biomodels), a genome-scale metabolic model of an organism or community that the file does not name: subsystems with one or two reactions
The model file names no subsystems; reactions are grouped by the subsystem or pathway that their identifiers have in BiGG, VMH, KEGG or MetaCyc, so a group may be only a fragment of its pathway.

Transport of unknown mechanism
- 4-aminobenzoate [cytoplasm] ⇌ 4-aminobenzoate [extracellular]. 4-Aminobenzoate mitochondrial transport via diffusion, no gene assigned.

Vitamin B6 metabolism
- D-glyceraldehyde 3-phosphate + L-glutamine + D-ribulose 5-phosphate → L-glutamate + pyridoxal 5'-phosphate in the cytoplasm. nan, encoded by AGL231W or ABR123W.
- NADP(+) + pyridoxine ⇌ H(+) + NADPH + pyridoxal in the cytoplasm. Pyridoxine:NADP+ 4-oxidoreductase, encoded by AAR033W.

Biotin metabolism
- ATP + biotin ⇌ biotinyl-5'-AMP + diphosphate in the cytoplasm. biotin:CoA ligase (AMP-forming);, encoded by ADR085W.

Anaplerotic Reactions
- diphosphate → 2 phosphate in the mitochondrion. Inorganic pyrophosphatase, mitochondrial (EC 3.6.1.25), encoded by AER015C or AER283W.

Nucleotide Salvage Pathway
- 3',5'-cyclic AMP → AMP in the cytoplasm. 3',5'-cyclic-nucleotide phosphodiesterase 1 (EC 3.1.4.17, 3.1.4.53), encoded by AFR259W or ADR395C.

Riboflavin metabolism
- FMN → phosphate + riboflavin in the cytoplasm. riboflavin-5-phosphate phosphohydrolase (acid optimum), encoded by ADR238C or ADL365W.

Phenylalanine metabolism
- phenethylamine + oxygen ⇌ NH3 + hydrogen peroxide + phenylacetaldehyde in the cytoplasm. Phenethylamine:oxygen oxidoreductase (deaminating), encoded by AGL073W.

beta-Alanine metabolism
- 1,3-Diaminopropane + oxygen → NH3 + hydrogen peroxide + 3-aminopropanal in the cytoplasm. primary-amine oxidase, encoded by AGL073W.
- Propanoyl-CoA + FAD ⇌ Propenoyl-CoA + FADH2 in the cytoplasm. Propanoyl-CoA:(acceptor) 2,3-oxidoreductase, encoded by AFL213W.

Arginine and proline metabolism
- agmatine ⇌ urea + putrescine in the cytoplasm. Agmatine amidinohydrolase, encoded by AFR048W.

Tyrosine metabolism
- 3-Fumarylpyruvate ⇌ pyruvate + fumarate in the cytoplasm. 3-fumarylpyruvate fumarylhydrolase, encoded by AFR024C.

Glycine, serine and threonine metabolism
- aminoacetone + oxygen → NH3 + hydrogen peroxide + methylglyoxal in the cytoplasm. aminoacetone:oxygen oxidoreductase(deaminating), encoded by AGL073W.

Histidine metabolism
- Carnosine ⇌ beta-alanine + L-histidine in the cytoplasm. Nalpha-(beta-alanyl)-L-histidine hydrolase, encoded by AFR252C or AEL154C.

Ascorbate and aldarate metabolism
- oxygen + myo-inositol → D-glucuronate in the cytoplasm. myo-Inositol:oxygen oxidoreductase, encoded by AFR482W.

Sphingolipid metabolism
- D-ceramide + oxygen ⇌ N-Acylsphingosine in the cytoplasm. nan, encoded by AGR025W.
- UDP-glucose + N-Acylsphingosine ⇌ UDP + glucosylceramide in the cytoplasm. UDP-glucose:N-acylsphingosine D-glucosyltransferase, encoded by ACR207W.

Citric Acid Cycle
- malate + NAD(+) ⇌ oxaloacetate + NADH in the peroxisome. Malate dehydrogenase, peroxisomal, encoded by ADR152C or ADR252W.
- malate + NAD(+) ⇌ oxaloacetate + NADH in the cytoplasm. Malate dehydrogenase, cytoplasmic, encoded by ADL164C or ADR152C.

Fructose and mannose metabolism
- ATP + beta-D-fructofuranose 6-phosphate → ADP + D-fructose 2,6-bisphosphate in the cytoplasm. 6-phosphofructo-2-kinase 1 (EC 2.7.1.105), encoded by ADL237C or AEL106W or ADL183C.
- D-fructose 2,6-bisphosphate → phosphate + beta-D-fructofuranose 6-phosphate in the cytoplasm. Fructose-2,6-bisphosphatase (EC 3.1.3.46), encoded by AEL106W.

Valine, leucine, and isoleucine metabolism
- 2-isopropylmalate + NAD(+) → 4-methyl-2-oxopentanoate + CO2 + NADH in the cytoplasm. 3-isopropylmalate dehydrogenase, encoded by AAL012C.

Nucleotide Metabolism
- ATP + AMP ⇌ 2 ADP in the mitochondrion. Adenylate kinase 2, encoded by AGR115C.

Inositol phosphate metabolism
- 1-phosphatidyl-1D-myo-inositols → diacylglycerol + Inositol 1-phosphate in the cytoplasm. 1-Phosphatidyl-D-myo-inositol inositolphosphohydrolase, encoded by AFR607C.

Starch and sucrose metabolism
- starch + phosphate → glycogen + D-glucose 1-phosphate in the cytoplasm. 1,4-alpha-D-Glucan:orthophosphate alpha-D-glucosyltransferase, encoded by AFR547W.

Cysteine and methionine metabolism
- oxygen + 1,2-dihydroxy-3-keto-5-methylthiopentene ⇌ CO + 3-(Methylthio)propionic acid + formate in the cytoplasm. 1,2-dihydroxy-5-(methylthio)pent-1-en-3-one:oxygen oxidoreductase (formate- and CO-forming), encoded by ADR021W.